AA7 (Toepfer-Lab/C7-maize-syncom): Oxidative Phosphorylation
Organism: an organism or community that the file does not name
27 reactions and 87 genes.
The model file names no subsystems; reactions are grouped by the subsystem or pathway that their identifiers have in BiGG, VMH, KEGG or MetaCyc, so a group may be only a fragment of its pathway.

reaction | equation | compartment | EC | gene rule | PMID
ATPS4rpp: ATP synthase (four protons for one ATP) (periplasm) | ADP [cytosol] + 4 H+ [periplasm] + Phosphate [cytosol] <=> ATP [cytosol] + H2O [cytosol] + 3 H+ [cytosol] | several | 3.6.3.14 | WP_003097235.1 and WP_003253191.1 and WP_008092225.1 and WP_011536500.1 and WP_012274909.1 and WP_012274910.1 and WP_012274911.1 and WP_027917106.1 and WP_027917107.1 | -
CYTBDpp: Cytochrome oxidase bd (ubiquinol-8: 2 protons) (periplasm) | 2 H+ [cytosol] + 0.5 O2 [cytosol] + Ubiquinol-8 [cytosol] => H2O [cytosol] + 2 H+ [periplasm] + Ubiquinone-8 [cytosol] | several | - | WP_079226525.1 and WP_079226526.1 | -
CYTBO3_4pp: Cytochrome oxidase bo3 (ubiquinol-8: 4 protons) (periplasm) | 4 H+ [cytosol] + 0.5 O2 [cytosol] + Ubiquinol-8 [cytosol] => H2O [cytosol] + 4 H+ [periplasm] + Ubiquinone-8 [cytosol] | several | - | WP_027920307.1 and WP_027920308.1 and WP_027920309.1 and WP_027920310.1 | -
G3PD5: Glycerol-3-phosphate dehydrogenase (ubiquinone-8) | Glycerol 3-phosphate + Ubiquinone-8 => Dihydroxyacetone phosphate + Ubiquinol-8 | cytosol | - | WP_079229943.1 or WP_192858683.1 | -
GLCDpp: Glucose dehydrogenase (ubiquinone-8 as acceptor) (periplasm) | D-Glucose [periplasm] + H2O [periplasm] + Ubiquinone-8 [cytosol] => D-Gluconate [periplasm] + H+ [periplasm] + Ubiquinol-8 [cytosol] | several | - | WP_079226756.1 or WP_079227362.1 or WP_079228930.1 | -
LDH_D2: D-lactate dehydrogenase | D-Lactate + Ubiquinone-8 => Pyruvate + Ubiquinol-8 | cytosol | - | WP_079226462.1 or (WP_060485004.1 and WP_079228766.1 and WP_079228767.1) | -
L_LACD2: L-Lactate dehydrogenase (ubiquinone) | L-Lactate + Ubiquinone-8 => Pyruvate + Ubiquinol-8 | cytosol | 1.1.2.3 | WP_027917706.1 | -
NADH16pp: NADH dehydrogenase (ubiquinone-8 & 3 protons) (periplasm) | 4 H+ [cytosol] + NADH [cytosol] + Ubiquinone-8 [cytosol] => 3 H+ [periplasm] + NAD+ [cytosol] + Ubiquinol-8 [cytosol] | several | 1.6.5.3 | WP_003251442.1 and WP_008096201.1 and WP_011534614.1 and WP_012273294.1 and WP_027920598.1 and WP_027920599.1 and WP_027920602.1 and WP_027920603.1 and WP_027920604.1 and WP_027920605.1 and WP_079228913.1 and WP_079228914.1 and WP_079228915.1 | -
NADH5: NADH dehydrogenase (ubiquinone-8 ) | H+ + NADH + Ubiquinone-8 => NAD+ + Ubiquinol-8 | cytosol | - | WP_079228570.1 or WP_079228713.1 or WP_079229808.1 or WP_416171804.1 | -
NADPHQR2: NADPH Quinone Reductase (Ubiquinone-8) | H+ + NADPH + Ubiquinone-8 => NADP+ + Ubiquinol-8 | cytosol | - | WP_079226517.1 or WP_079227466.1 or WP_079228570.1 or WP_079230241.1 | -
NADTRHD: NAD transhydrogenase | NAD+ + NADPH => NADH + NADP+ | cytosol | 1.6.1.1, 1.6.1.2, 1.6.1.3 | WP_003256966.1 or WP_079227162.1 or (WP_079230183.1 and WP_079230184.1) | -
PPK: Polyphosphate kinase | ATP + Phosphate => ADP + Diphosphate | cytosol | - | WP_079226939.1 or WP_079230154.1 | -
PPK2: Polyphosphate kinase | ATP + Diphosphate => ADP + Inorganic triphosphate | cytosol | - | WP_079226939.1 or WP_079230154.1 | -
SUCD4: Succinate dehyrdogenase | FADH2 + Ubiquinone-8 => FAD + Ubiquinol-8 | cytosol | - | WP_079229011.1 and WP_079229012.1 and WP_237772714.1 | -
SUCDi: Succinate dehydrogenase (irreversible) | Ubiquinone-8 + Succinate => Fumarate + Ubiquinol-8 | cytosol | - | WP_079230393.1 or (WP_012315348.1 and WP_012315350.1 and WP_027921320.1 and WP_027921321.1) | -
THD2pp: NAD(P) transhydrogenase (periplasm) | 2 H+ [periplasm] + NADH [cytosol] + NADP+ [cytosol] => 2 H+ [cytosol] + NAD+ [cytosol] + NADPH [cytosol] | several | 1.6.1.1 | WP_079227162.1 or (WP_079230183.1 and WP_079230184.1) | -
TRDR: Thioredoxin reductase (NADPH) | H+ + NADPH + Oxidized thioredoxin => NADP+ + Reduced thioredoxin | cytosol | 1.6.4.5, 1.8.1.9 | WP_079226368.1 or WP_079226859.1 or WP_152031563.1 or (WP_008097075.1 and WP_027920865.1) or (WP_008097075.1 and WP_079230038.1) | -
CYO1_KT: Ubiquinol   cytochrome c reductase | 2 H+ [cytosol] + Ubiquinol-8 [cytosol] + 2 Ferricytochrome c C42H52FeN8O6S2 [cytosol] => Ubiquinone-8 [cytosol] + 2 H+ [periplasm] + 2 Ferrocytochrome c C42H53FeN8O6S2 [cytosol] | several | - | WP_016395499.1 and WP_027918011.1 and WP_027918012.1 | -
CYTCAA3pp: Cytochrome c oxidase aa3  2 protons1 electron    periplasm | 2 H+ [cytosol] + 0.5 O2 [cytosol] + 2 Ferrocytochrome c C42H53FeN8O6S2 [cytosol] => H2O [cytosol] + 2 H+ [periplasm] + 2 Ferricytochrome c C42H52FeN8O6S2 [cytosol] | several | - | WP_027917168.1 and WP_079230221.1 and WP_079230222.1 and WP_079230223.1 | -
CYTCBB3pp: Cytochrome c oxidase bb3  05 protons1 electron    periplasm | H+ [cytosol] + 0.5 O2 [cytosol] + 2 Ferrocytochrome c C42H53FeN8O6S2 [cytosol] => H2O [cytosol] + H+ [periplasm] + 2 Ferricytochrome c C42H52FeN8O6S2 [cytosol] | several | - | (WP_027921276.1 and WP_027921277.1 and WP_027921278.1 and WP_079229041.1) or (WP_054884102.1 and WP_079229038.1 and WP_079229039.1 and WP_079229040.1) | -
CYTBD2pp: Cytochrome oxidase bd (menaquinol-8: 2 protons) (periplasm) | 2 H+ [cytosol] + Menaquinol 8 [cytosol] + 0.5 O2 [cytosol] => H2O [cytosol] + 2 H+ [periplasm] + Menaquinone 8 [cytosol] | several | - | WP_079229678.1 | -
G3PD6: Glycerol-3-phosphate dehydrogenase (menaquinone-8) | Glycerol 3-phosphate + Menaquinone 8 => Dihydroxyacetone phosphate + Menaquinol 8 | cytosol | - | WP_079229943.1 | -
NO3R2pp: Nitrate reductase (Menaquinol-8) (periplasm) | 2 H+ [cytosol] + Menaquinol 8 [cytosol] + Nitrate [cytosol] => H2O [cytosol] + 2 H+ [periplasm] + Menaquinone 8 [cytosol] + Nitrite [cytosol] | several | - | WP_079228227.1 | -
NADH10: NADH dehydrogenase (menaquinone-8 & 0 protons) | H+ + Menaquinone 8 + NADH => Menaquinol 8 + NAD+ | cytosol | - | WP_016501124.1 or WP_079228713.1 | -
QMO3: Quinol monooxygenase (menaquinol 8) | Menaquinol 8 + 2 O2 => 2 H+ + Menaquinone 8 + 2 Superoxide anion | cytosol | - | - | -
NADPHQR3: NADPH Quinone Reductase (Menaquinone-8) | H+ + Menaquinone 8 + NADPH => Menaquinol 8 + NADP+ | cytosol | - | WP_016501124.1 or WP_079226517.1 | -
NTRIR2x: Nitrite Reductase (NADH) | 5 H+ + 3 NADH + Nitrite => 2 H2O + 3 NAD+ + Ammonium | cytosol | 1.7.1.15, 1.7.1.4 | WP_027918972.1 or WP_027919201.1 or (WP_079226906.1 and WP_079226907.1) | -